blankName (saracardoso/Metabolic_Models): Valine, leucine, and isoleucine metabolism
Organism: Homo sapiens
52 reactions and 48 genes.

1. MAR03747, EC 2.6.1.42
   AKG + valine → 3-methyl-2-oxobutyrate + glutamate  (cytosol)
   Genes: BCAT1 Closed in the default model.

2. Formation of 2-Hydroxy-Isovalerate, EC 1.1.1.27
   3-methyl-2-oxobutyrate + H+ + NADH ⇌ NAD+ + 2-Hydroxy-Isovalerate  (cytosol)
   Genes: (LDHB and LDHA) or LDHB or LDHA or UEVLD or LDHC or LDHAL6A or LDHAL6B
   Evidence: PMID 1429566

3. MAR03777, EC 2.6.1.42
   AKG + isoleucine → 2-oxo-3-methylvalerate + glutamate  (cytosol)
   Genes: BCAT1

4. Formation of 2-Hydroxy-3-Methyl-Valerate, EC 1.1.1.27
   2-oxo-3-methylvalerate + H+ + NADH → NAD+ + 2-Hydroxy-3-Methyl-Valerate  (cytosol)
   Genes: (LDHB and LDHA) or LDHB or LDHA or UEVLD or LDHC or LDHAL6A or LDHAL6B
   Evidence: PMID 1429566 Closed in the default model.

5. MAR04797, EC 1.2.1.3
   2-methyl-3-oxopropanoate + H2O + NAD+ → 2 H+ + methylmalonate + NADH  (cytosol)
   Genes: ALDH3A2 or ALDH2 or ALDH1B1 or ALDH9A1 or ALDH7A1
   Evidence: PMID 10947204, 10989432, 1527093, 16683190, 8120000, 8155713, 8634152, 9787093

6. MAR06923, EC 2.6.1.42, 2.6.1.6
   AKG + leucine → 4-methyl-2-oxopentanoate + glutamate  (cytosol)
   Genes: BCAT1

7. MAR06924, EC 1.13.11.-
   4-methyl-2-oxopentanoate + O2 → beta-hydroxy-beta-methylbutyrate + CO2  (cytosol)
   Genes: ALOXE3 or ALOX12B or IDO2
   Evidence: PMID 11027593, 11027593, 11027593, 11027593

8. MAR03769, EC 1.3.8.4
   3-methylcrotonyl-CoA + ubiquinol ⇌ isovaleryl-CoA + ubiquinone  (mitochondria)
   Genes: IVD
   Evidence: PMID 3597357, 9214289

9. MAR03773, EC 6.4.1.4
   3-methylcrotonyl-CoA + ATP + HCO3- → 3-methylglutaconyl-CoA + ADP + H+ + Pi  (mitochondria)
   Genes: MCCC1 and MCCC2
   Evidence: PMID 11401427

10. MAR03775, EC 4.2.1.18
   3-methylglutaconyl-CoA + H2O ⇌ HMG-CoA  (mitochondria)
   Genes: AUH
   Evidence: PMID 3071703

11. Formation of 3-Methyl-Glutaconate
   3-methylglutaconyl-CoA + H2O → CoA + H+ + 3-Methyl-Glutaconate  (mitochondria)
   Evidence: PMID 7603789 Closed in the default model.

12. MAR03790, EC 1.2.3.1
   2-methyl-3-oxopropanoate + H2O + O2 → H+ + H2O2 + methylmalonate  (cytosol)
   Genes: AOX1
   Evidence: PMID 11569919, 16143537 Closed in the default model.

13. Glycine N-Acyltransferase, Phenylacetate, EC 2.3.1.13
   glycine + phenylacetyl-CoA → CoA + H+ + Phenylacetylglycine_phacgly  (cytosol) Closed in the default model.

14. Formation of 3-Hydroxy-3-Methyl-Glutarate
   H2O + HMG-CoA → CoA + H+ + 3-Hydroxy-3-Methyl-Glutarate  (cytosol)
   Evidence: PMID 11755680, 20470824

15. Formation of 3-Methyl-Glutarate
   H+ + NADPH + 3-Methyl-Glutaconate → NADP+ + 3-Methyl-Glutarate  (cytosol)
   Evidence: PMID 20882351, 21050883 Closed in the default model.

16. Formation of 3-Hydroxy-Isovalerate
   H2O + 3-Hydroxyisovaleryl Coenzyme A → CoA + H+ + 3-Hydroxyisovaleric Acid  (mitochondria)
   Evidence: PMID 4684367, 7116632 Closed in the default model.

17. MAR03206, EC 2.3.1.16
   2-methylacetoacetyl-CoA + CoA → acetyl-CoA + propanoyl-CoA  (mitochondria)
   Genes: HADHA and HADHB and ACAA2
   Evidence: PMID 10064897, 1121274, 15043762, 2575092, 6378901, 7958339

18. Acetylation of Isoleucine
   acetyl-CoA + isoleucine → CoA + H+ + Acetyl Isoleucine (Chemspider Id: 9964364)  (mitochondria)
   Evidence: PMID 24816252 Closed in the default model.

19. Acetylation of Leucine
   acetyl-CoA + leucine → CoA + H+ + N-Acetylleucine  (mitochondria)
   Evidence: PMID 24816252 Closed in the default model.

20. MAR03208, EC 6.4.1.3
   ATP + HCO3- + propanoyl-CoA → ADP + H+ + methylmalonyl-CoA + Pi  (mitochondria)
   Genes: PCCB and PCCA
   Evidence: PMID 2740237, 6765947 Closed in the default model.

21. MAR03213, EC 5.1.99.1
   methylmalonyl-CoA → (R)-methylmalonyl-CoA  (mitochondria)
   Genes: MCEE
   Evidence: PMID 11481338, 2862845, 3071715, 13934211, 11481338 Closed in the default model.

22. MAR03215, EC 5.4.99.2
   (R)-methylmalonyl-CoA → succinyl-CoA  (mitochondria)
   Genes: MMUT
   Evidence: PMID 2453061, 6124211, 9285782

23. MAR08787, EC 4.1.1.9
   H+ + methylmalonyl-CoA → CO2 + propanoyl-CoA  (mitochondria)
   Genes: MLYCD Closed in the default model.

24. MAR03211, EC 1.3.8.7
   propanoyl-CoA + ubiquinone → acrylyl-CoA + ubiquinol  (mitochondria)
   Genes: ACADM
   Evidence: PMID 10502673, 3597357, 4062874

25. MAR03796, EC 6.2.1.1, 6.2.1.17
   AMP + H+ + propanoyl-CoA → CoA + propinol adenylate  (mitochondria)
   Genes: ACSS3 or ACSS2 or ACSS1
   Evidence: PMID 10843999, 1924964, 2009071, 2884217, 7341659 Closed in the default model.

26. (S)-Methylmalonyl Coenzyme A Hydrolase, EC 3.1.2.17
   H2O + methylmalonyl-CoA → CoA + H+ + methylmalonate  (mitochondria)
   Evidence: PMID 3071714, 6885824 Closed in the default model.

27. MAR03763, EC 3.1.2.17, 1.2.1.18
   CoA + H+ + methylmalonate → (R)-methylmalonyl-CoA + H2O  (mitochondria)
   Genes: ALDH6A1
   Evidence: PMID 3071714, 6885824 Closed in the default model.

28. MAR03744, EC 2.6.1.42
   AKG + valine → 3-methyl-2-oxobutyrate + glutamate  (mitochondria)
   Genes: BCAT2
   Evidence: PMID 12234469, 12504794, 8938168, 9681479, 974100

29. MAR03748, EC 1.2.1.25
   3-methyl-2-oxobutyrate + CoA + NAD+ → CO2 + isobutyryl-CoA + NADH  (mitochondria)
   Genes: BCKDHB and TMEM91 and BCKDHA Closed in the default model.

30. MAR03751, EC 1.3.8.1, 1.3.99.12
   isobutyryl-CoA + ubiquinone → methacrylyl-CoA + ubiquinol  (mitochondria)
   Genes: ACADS or ACADSB
   Evidence: PMID 12855692, 6401712, 6874697, 3597357

31. MAR03753, EC 4.2.1.17
   H2O + methacrylyl-CoA → 3-hydroxyisobutyryl-CoA  (mitochondria)
   Genes: HADHA and EHHADH and ECHS1
   Evidence: PMID 10671535, 12467702

32. MAR03755, EC 3.1.2.4
   3-hydroxyisobutyryl-CoA + H2O → 3-hydroxyisobutyrate + CoA + H+  (mitochondria)
   Genes: HIBCH
   Evidence: PMID 11580916, 8188708

33. MAR03757, EC 1.1.1.31, 1.1.1.35
   3-hydroxyisobutyrate + NAD+ → 2-methyl-3-oxopropanoate + H+ + NADH  (mitochondria)
   Genes: HSD17B10 or HIBADH or HADH
   Evidence: PMID 10329704, 10989433, 16466957, 16794601, 6773478, 8313870, 8687463

34. MAR03761, EC 1.2.1.18
   2-methyl-3-oxopropanoate + CoA + NAD+ → (R)-methylmalonyl-CoA + H+ + NADH  (mitochondria)
   Genes: ALDH6A1
   Evidence: PMID 10989432, 2768248

35. MAR03795, EC 1.2.1.27
   2-methyl-3-oxopropanoate + CoA + NAD+ → CO2 + NADH + propanoyl-CoA  (mitochondria)
   Genes: ALDH6A1
   Evidence: PMID 10989432, 1527093, 2768248, 8120000 Closed in the default model.

36. MAR08088, EC 2.6.1.22
   2-methyl-3-oxopropanoate + glutamate ⇌ AKG + L-3-amino-isobutanoate  (mitochondria)
   Genes: ABAT

37. MAR03778, EC 2.6.1.42
   AKG + isoleucine → 2-oxo-3-methylvalerate + glutamate  (mitochondria)
   Genes: BCAT2
   Evidence: PMID 12234469, 12504794, 8938168, 9681479, 974100

38. MAR06419, EC 1.2.4.4
   2-oxo-3-methylvalerate + H+ + lipoamide → CO2 + S-(2-methylbutanoyl)-dihydrolipoamide  (mitochondria)
   Genes: BCKDHB and TMEM91 and BCKDHA
   Evidence: PMID 11839747, 12387880, 15576032 Closed in the default model.

39. MAR06420, EC 2.3.1.168
   CoA + S-(2-methylbutanoyl)-dihydrolipoamide → 2-methylbutyryl-CoA + dihydrolipoamide  (mitochondria)
   Genes: DBT
   Evidence: PMID 1943690 Closed in the default model.

40. MAR03783, EC 1.3.8.1, 1.3.99.12
   2-methylbutyryl-CoA + ubiquinone ⇌ tiglyl-CoA + ubiquinol  (mitochondria)
   Genes: ACADS or ACADSB
   Evidence: PMID 6401712

41. MAR03785, EC 4.2.1.17
   H2O + tiglyl-CoA → (S)-3-hydroxy-2-methylbutyryl-CoA  (mitochondria)
   Genes: HADHA and EHHADH and ECHS1
   Evidence: PMID 10671535, 12467702

42. MAR03823, EC 1.1.1.178, 1.1.1.35
   (S)-3-hydroxy-2-methylbutyryl-CoA + NAD+ ⇌ 2-methylacetoacetyl-CoA + H+ + NADH  (mitochondria)
   Genes: HSD17B10 or HADH
   Evidence: PMID 10329704, 7639524, 8687463

43. Formation of 2-Methyl-3-Hydroxy-Butyrate
   (S)-3-hydroxy-2-methylbutyryl-CoA + H2O → CoA + H+ + 2-Methyl-3-Hydroxy-Butyrate  (mitochondria)
   Evidence: PMID 10755375, 1861461, 8487503 Closed in the default model.

44. MAR03780, EC 1.2.1.25
   2-oxo-3-methylvalerate + CoA + NAD+ → 2-methylbutyryl-CoA + CO2 + NADH  (mitochondria)
   Genes: BCKDHB and TMEM91 and BCKDHA

45. MAR03792, EC 2.6.1.22, 2.6.1.40
   2-methyl-3-oxopropanoate + glutamate → AKG + D-3-amino-isobutanoate  (mitochondria)
   Genes: AGXT2 or ABAT
   Evidence: PMID 5773299 Closed in the default model.

46. MAR03765, EC 2.6.1.42, 2.6.1.6
   AKG + leucine → 4-methyl-2-oxopentanoate + glutamate  (mitochondria)
   Genes: BCAT2
   Evidence: PMID 12234469, 12504794, 8938168, 9681479, 974100

47. MAR06421, EC 1.2.4.4
   4-methyl-2-oxopentanoate + H+ + lipoamide → CO2 + S-(3-methylbutanoyl)-dihydrolipoamide  (mitochondria)
   Genes: BCKDHB and TMEM91 and BCKDHA
   Evidence: PMID 11839747, 12387880, 15576032 Closed in the default model.

48. MAR06422, EC 2.3.1.168
   CoA + S-(3-methylbutanoyl)-dihydrolipoamide → dihydrolipoamide + isovaleryl-CoA  (mitochondria)
   Genes: DBT
   Evidence: PMID 1943690 Closed in the default model.

49. MAR03767, EC 1.2.1.25
   4-methyl-2-oxopentanoate + CoA + NAD+ → CO2 + isovaleryl-CoA + NADH  (mitochondria)
   Genes: BCKDHB and TMEM91 and BCKDHA

50. MAR03759, EC 1.2.1.3, 1.2.3.1
   2-methyl-3-oxopropanoate + H2O + NAD+ → 2 H+ + methylmalonate + NADH  (mitochondria)
   Genes: ALDH3A2 or ALDH2 or ALDH1B1 or AOX1 or ALDH9A1 or ALDH7A1
   Evidence: PMID 10947204, 10989432, 1527093, 16683190, 8120000, 8155713, 8634152, 9787093 Closed in the default model.

51. MAR06416, EC 1.2.4.4
   3-methyl-2-oxobutyrate + H+ + lipoamide → CO2 + S-(2-methylpropanoyl)-dihydrolipoamide  (mitochondria)
   Genes: BCKDHB and TMEM91 and BCKDHA
   Evidence: PMID 11839747, 12387880, 15576032 Closed in the default model.

52. MAR06417, EC 2.3.1.168
   CoA + S-(2-methylpropanoyl)-dihydrolipoamide → dihydrolipoamide + isobutyryl-CoA  (mitochondria)
   Genes: DBT
   Evidence: PMID 9665099, 2699399, 9665099, 2699399 Closed in the default model.